# Metabolic pathways - Legionella lytica (part 3 of 5)
KEGG pathway lly01100
Organism: Legionella lytica (Prokaryotes > Bacteria > other Gammaproteobacteria > Legionella)
The steps and any description are KEGG's general ones. This genome's genes are matched to them by orthology.

KDO2-lipid A biosynthesis, Raetz pathway, LpxL-LpxM type (module M00060, partly present):
8. 3-Deoxy-D-manno-octulosonyl-lipid IV(A) <=> KDO2-lipid IVA. 3-Deoxy-D-manno-octulosonyl-lipid IV(A) + CMP-3-deoxy-D-manno-octulosonate <=> KDO2-lipid IVA + CMP (R05074, EC 2.4.99.13). Catalysed by 3-deoxy-D-manno-octulosonic-acid transferase: waaA.
9. KDO2-lipid IVA <=> Lauroyl-KDO2-lipid IV(A). Dodecanoyl-[acyl-carrier protein] + KDO2-lipid IVA <=> Lauroyl-KDO2-lipid IV(A) + Acyl-carrier protein (R05146, EC 2.3.1.241). Catalysed by Kdo2-lipid IVA lauroyltransferase/acyltransferase: J2N86_01610.
10. Lauroyl-KDO2-lipid IV(A) <=> KDO2-lipid A. Reaction R05075. No gene is listed for this step.

Pentose phosphate pathway (Pentose phosphate cycle) (module M00004, partly present):
1. beta-D-Glucose 6-phosphate <=> D-Glucono-1,5-lactone 6-phosphate. Reaction R02736 (zwf), as in step 1 of module M00008. Alternatively: beta-D-Glucose 6-phosphate + NAD+ <=> D-Glucono-1,5-lactone 6-phosphate + NADH + H+ (R10907, EC 1.1.1.363). Catalysed by glucose-6-phosphate 1-dehydrogenase: zwf.
2. D-Glucono-1,5-lactone 6-phosphate <=> 6-Phospho-D-gluconate. Reaction R02035 (pgl), as in step 2 of module M00008.
3. 6-Phospho-D-gluconate <=> D-Ribulose 5-phosphate. Reaction R01528 or R10221. No gene is listed for this step.
4. D-Ribulose 5-phosphate <=> D-Xylulose 5-phosphate (R01529, EC 5.1.3.1). Catalysed by ribulose-phosphate 3-epimerase: rpe (J2N86_04690).
5. From the product of step 3: D-Ribulose 5-phosphate <=> D-Ribose 5-phosphate. D-Ribose 5-phosphate <=> D-Ribulose 5-phosphate (R01056, EC 5.3.1.6). Catalysed by ribose 5-phosphate isomerase A: rpiA (J2N86_13025).
6. D-Ribose 5-phosphate + D-Xylulose 5-phosphate <=> Sedoheptulose 7-phosphate + D-Glyceraldehyde 3-phosphate. Sedoheptulose 7-phosphate + D-Glyceraldehyde 3-phosphate <=> D-Ribose 5-phosphate + D-Xylulose 5-phosphate (R01641, EC 2.2.1.1). Catalysed by transketolase: tkt (J2N86_00970).
7. Sedoheptulose 7-phosphate + D-Glyceraldehyde 3-phosphate <=> D-Erythrose 4-phosphate + D-Fructose 6-phosphate. Reaction R08575. No gene is listed for this step.
8. D-Erythrose 4-phosphate + D-Xylulose 5-phosphate <=> D-Fructose 6-phosphate + D-Glyceraldehyde 3-phosphate. D-Fructose 6-phosphate + D-Glyceraldehyde 3-phosphate <=> D-Erythrose 4-phosphate + D-Xylulose 5-phosphate (R01067, EC 2.2.1.1). Catalysed by transketolase: tkt.
9. D-Fructose 6-phosphate <=> alpha-D-Glucose 6-phosphate. Reaction R13199 (pgi), as in step 2 of module M00001.
10. alpha-D-Glucose 6-phosphate <=> beta-D-Glucose 6-phosphate (R02739, EC 5.3.1.9). Catalysed by glucose-6-phosphate isomerase: pgi.

Riboflavin biosynthesis, plants and bacteria, GTP => riboflavin/FMN/FAD (module M00125, partly present):
1. GTP <=> 2,5-Diamino-6-(5-phospho-D-ribosylamino)pyrimidin-4(3H)-one. GTP + 4 H2O <=> Formate + 2,5-Diamino-6-(5-phospho-D-ribosylamino)pyrimidin-4(3H)-one + 2 Orthophosphate (R00425, EC 3.5.4.25). Catalysed by 3,4-dihydroxy 2-butanone 4-phosphate synthase / GTP cyclohydrolase II: ribB (J2N86_06540).
2. 2,5-Diamino-6-(5-phospho-D-ribosylamino)pyrimidin-4(3H)-one <=> 5-Amino-6-(5'-phosphoribosylamino)uracil. 2,5-Diamino-6-(5-phospho-D-ribosylamino)pyrimidin-4(3H)-one + H2O <=> 5-Amino-6-(5'-phosphoribosylamino)uracil + Ammonia (R03459, EC 3.5.4.26). Catalysed by diaminohydroxyphosphoribosylaminopyrimidine deaminase / 5-amino-6-(5-phosphoribosylamino)uracil reductase: ribD (J2N86_06535).
3. 5-Amino-6-(5'-phosphoribosylamino)uracil <=> 5-Amino-6-(5'-phospho-D-ribitylamino)uracil. 5-Amino-6-(5'-phospho-D-ribitylamino)uracil + NADP+ <=> 5-Amino-6-(5'-phosphoribosylamino)uracil + NADPH + H+ (R03458, EC 1.1.1.193). Catalysed by diaminohydroxyphosphoribosylaminopyrimidine deaminase / 5-amino-6-(5-phosphoribosylamino)uracil reductase: ribD.
4. 5-Amino-6-(5'-phospho-D-ribitylamino)uracil <=> 5-Amino-6-(1-D-ribitylamino)uracil. Reaction R07280. No gene is listed for this step.
5. New starting compound: D-Ribulose 5-phosphate <=> L-3,4-Dihydroxybutan-2-one 4-phosphate. D-Ribulose 5-phosphate <=> L-3,4-Dihydroxybutan-2-one 4-phosphate + Formate (R07281, EC 4.1.99.12). Catalysed by 3,4-dihydroxy 2-butanone 4-phosphate synthase / GTP cyclohydrolase II: ribB.
6. 5-Amino-6-(1-D-ribitylamino)uracil + L-3,4-Dihydroxybutan-2-one 4-phosphate <=> 6,7-Dimethyl-8-(D-ribityl)lumazine. 5-Amino-6-(1-D-ribitylamino)uracil + L-3,4-Dihydroxybutan-2-one 4-phosphate <=> 6,7-Dimethyl-8-(D-ribityl)lumazine + 2 H2O + Orthophosphate (R04457, EC 2.5.1.78). Catalysed by 6,7-dimethyl-8-ribityllumazine synthase: J2N86_12805.
7. 6,7-Dimethyl-8-(D-ribityl)lumazine <=> Riboflavin. 2 6,7-Dimethyl-8-(D-ribityl)lumazine <=> Riboflavin + 5-Amino-6-(1-D-ribitylamino)uracil (R00066, EC 2.5.1.9). Catalysed by riboflavin synthase: ribE (J2N86_08800).
8. Riboflavin <=> FMN. ATP + Riboflavin <=> ADP + FMN (R00549, EC 2.7.1.26). Catalysed by riboflavin kinase / FMN adenylyltransferase: ribF (J2N86_10840).
9. FMN <=> FAD. ATP + FMN <=> Diphosphate + FAD (R00161, EC 2.7.7.2). Catalysed by riboflavin kinase / FMN adenylyltransferase: ribF.

Leucine degradation, leucine => acetoacetate + acetyl-CoA (module M00036, partly present):
1. L-Leucine <=> 4-Methyl-2-oxopentanoate. Reaction R01090. No gene is listed for this step.
2. 4-Methyl-2-oxopentanoate + Enzyme N6-(lipoyl)lysine => [Dihydrolipoyllysine-residue (2-methylpropanoyl)transferase] S-(3-methylbutanoyl)dihydrolipoyllysine. 4-Methyl-2-oxopentanoate + Thiamin diphosphate <=> 3-Methyl-1-hydroxybutyl-ThPP + CO2 (R07601, EC 1.2.4.4). Catalysed by 2-oxoisovalerate dehydrogenase E1 component subunit alpha: pdhA (J2N86_07850); 2-oxoisovalerate dehydrogenase E1 component subunit beta: J2N86_07845; 2-oxoisovalerate dehydrogenase E1 component: J2N86_04895. Then: 3-Methyl-1-hydroxybutyl-ThPP + Enzyme N6-(lipoyl)lysine <=> [Dihydrolipoyllysine-residue (2-methylpropanoyl)transferase] S-(3-methylbutanoyl)dihydrolipoyllysine + Thiamin diphosphate (R07602, EC 1.2.4.4). Catalysed by 2-oxoisovalerate dehydrogenase E1 component subunit alpha: pdhA; 2-oxoisovalerate dehydrogenase E1 component subunit beta: J2N86_07845; 2-oxoisovalerate dehydrogenase E1 component: J2N86_04895.
3. [Dihydrolipoyllysine-residue (2-methylpropanoyl)transferase] S-(3-methylbutanoyl)dihydrolipoyllysine <=> 3-Methylbutanoyl-CoA + Enzyme N6-(dihydrolipoyl)lysine. 3-Methylbutanoyl-CoA + Enzyme N6-(dihydrolipoyl)lysine <=> CoA + [Dihydrolipoyllysine-residue (2-methylpropanoyl)transferase] S-(3-methylbutanoyl)dihydrolipoyllysine (R04097, EC 2.3.1.168). Catalysed by 2-oxoisovalerate dehydrogenase E2 component (dihydrolipoyl transacylase): J2N86_07840.
4. Enzyme N6-(dihydrolipoyl)lysine <=> Enzyme N6-(lipoyl)lysine. Reaction R07618 (lpdA), as in step 6 of module M00009.
5. From the product of step 3: 3-Methylbutanoyl-CoA <=> 3-Methylcrotonyl-CoA. 3-Methylbutanoyl-CoA + FAD <=> 3-Methylcrotonyl-CoA + FADH2 (R04095, EC 1.3.8.4). Catalysed by isovaleryl-CoA dehydrogenase: J2N86_06715.
6. 3-Methylcrotonyl-CoA <=> 3-Methylglutaconyl-CoA. ATP + 3-Methylcrotonyl-CoA + HCO3- <=> ADP + Orthophosphate + 3-Methylglutaconyl-CoA (R04138, EC 6.4.1.4). Catalysed by 3-methylcrotonyl-CoA carboxylase alpha subunit: J2N86_06690; 3-methylcrotonyl-CoA carboxylase beta subunit: J2N86_06700.
7. 3-Methylglutaconyl-CoA <=> (S)-3-Hydroxy-3-methylglutaryl-CoA. (S)-3-Hydroxy-3-methylglutaryl-CoA <=> 3-Methylglutaconyl-CoA + H2O (R02085, EC 4.2.1.18). Catalysed by methylglutaconyl-CoA hydratase: J2N86_06695.
8. (S)-3-Hydroxy-3-methylglutaryl-CoA <=> Acetoacetate. (S)-3-Hydroxy-3-methylglutaryl-CoA <=> Acetyl-CoA + Acetoacetate (R01360, EC 4.1.3.4). Catalysed by hydroxymethylglutaryl-CoA lyase: J2N86_06685.

Ubiquinone biosynthesis, prokaryotes, chorismate (+ polyprenyl-PP) => ubiquinol (module M00117, partly present):
1. Chorismate <=> 4-Hydroxybenzoate. Reaction R01302. No gene is listed for this step.
2. 4-Hydroxybenzoate + all-trans-Polyprenyl diphosphate <=> 4-Hydroxy-3-polyprenylbenzoate. all-trans-Polyprenyl diphosphate + 4-Hydroxybenzoate <=> 4-Hydroxy-3-polyprenylbenzoate + Diphosphate (R05000, EC 2.5.1.39). Catalysed by 4-hydroxybenzoate polyprenyltransferase: ubiA (J2N86_09165).
3. 4-Hydroxy-3-polyprenylbenzoate <=> 2-Polyprenylphenol. 2-Polyprenylphenol + CO2 <=> 4-Hydroxy-3-polyprenylbenzoate (R04985, EC 4.1.1.98). Catalysed by 4-hydroxy-3-polyprenylbenzoate decarboxylase: ubiD (J2N86_00425); flavin prenyltransferase: J2N86_08805.
4. 2-Polyprenylphenol <=> 2-Polyprenyl-6-hydroxyphenol. 2-Polyprenylphenol + NADPH + H+ + Oxygen <=> 2-Polyprenyl-6-hydroxyphenol + NADP+ + H2O (R08768, EC 1.14.13.240). Catalysed by 2-polyprenylphenol 6-hydroxylase: J2N86_13085.
5. 2-Polyprenyl-6-hydroxyphenol <=> 2-Polyprenyl-6-methoxyphenol. 2-Polyprenyl-6-hydroxyphenol + S-Adenosyl-L-methionine <=> 2-Polyprenyl-6-methoxyphenol + S-Adenosyl-L-homocysteine (R08769, EC 2.1.1.222). Catalysed by 2-polyprenyl-6-hydroxyphenyl methylase / 3-demethylubiquinone-9 3-methyltransferase: ubiG (J2N86_08310).
6. 2-Polyprenyl-6-methoxyphenol <=> 2-Methoxy-6-all-trans-polyprenyl-1,4-benzoquinol. 2-Polyprenyl-6-methoxyphenol + Oxygen <=> 2-Methoxy-6-all-trans-polyprenyl-1,4-benzoquinol + H2O (R12658, EC 1.14.13.-). Catalysed by 2-octaprenyl-6-methoxyphenol hydroxylase: ubiH (J2N86_13090).
7. 2-Methoxy-6-all-trans-polyprenyl-1,4-benzoquinol <=> 5-Methoxy-2-methyl-3-(all-trans-polyprenyl)benzene-1,4-diol. S-Adenosyl-L-methionine + 2-Methoxy-6-all-trans-polyprenyl-1,4-benzoquinol <=> S-Adenosyl-L-homocysteine + 5-Methoxy-2-methyl-3-(all-trans-polyprenyl)benzene-1,4-diol (R09737, EC 2.1.1.201). Catalysed by demethylmenaquinone methyltransferase / 2-methoxy-6-polyprenyl-1,4-benzoquinol methylase: ubiE (J2N86_00565).
8. 5-Methoxy-2-methyl-3-(all-trans-polyprenyl)benzene-1,4-diol <=> 3-Demethylubiquinol. 5-Methoxy-2-methyl-3-(all-trans-polyprenyl)benzene-1,4-diol + Reduced acceptor + Oxygen <=> 3-Demethylubiquinol + Acceptor + H2O (R12067, EC 1.14.99.60). Catalysed by 3-demethoxyubiquinol 3-hydroxylase: coq7 (J2N86_00240).
9. 3-Demethylubiquinol <=> Ubiquinol. S-Adenosyl-L-methionine + 3-Demethylubiquinol <=> S-Adenosyl-L-homocysteine + Ubiquinol (R12657, EC 2.1.1.64). Catalysed by 2-polyprenyl-6-hydroxyphenyl methylase / 3-demethylubiquinone-9 3-methyltransferase: ubiG.

De novo pyrimidine biosynthesis, glutamine (+ PRPP) => UMP (module M00051, partly present):
1. L-Glutamine <=> Carbamoyl phosphate. 2 ATP + L-Glutamine + HCO3- + H2O <=> 2 ADP + Orthophosphate + L-Glutamate + Carbamoyl phosphate (R00575, EC 6.3.5.5). Catalysed by carbamoyl-phosphate synthase large subunit: carB (J2N86_03460); carbamoyl-phosphate synthase small subunit: carA (J2N86_11795).
2. Carbamoyl phosphate <=> N-Carbamoyl-L-aspartate. Carbamoyl phosphate + L-Aspartate <=> Orthophosphate + N-Carbamoyl-L-aspartate (R01397, EC 2.1.3.2). Catalysed by aspartate carbamoyltransferase catalytic subunit: J2N86_02320.
3. N-Carbamoyl-L-aspartate <=> (S)-Dihydroorotate. (S)-Dihydroorotate + H2O <=> N-Carbamoyl-L-aspartate (R01993, EC 3.5.2.3). Catalysed by dihydroorotase: pyrC (J2N86_00310).
4. (S)-Dihydroorotate <=> Orotate. (S)-Dihydroorotate + Quinone <=> Orotate + Hydroquinone (R01868, EC 1.3.5.2). Catalysed by dihydroorotate dehydrogenase: J2N86_06730.
5. Orotate + 5-Phospho-alpha-D-ribose 1-diphosphate <=> Orotidine 5'-phosphate. Orotidine 5'-phosphate + Diphosphate <=> Orotate + 5-Phospho-alpha-D-ribose 1-diphosphate (R01870, EC 2.4.2.10). Catalysed by orotate phosphoribosyltransferase: pyrE (J2N86_10000).
6. Orotidine 5'-phosphate <=> UMP. Orotidine 5'-phosphate <=> UMP + CO2 (R00965, EC 4.1.1.23). Catalysed by orotidine-5'-phosphate decarboxylase: pyrF (J2N86_09195).

Pyridoxal phosphate biosynthesis, erythrose-4P => pyridoxal-P (module M00124, partly present):
1. D-Erythrose 4-phosphate <=> 4-Phospho-D-erythronate. Reaction R01825. No gene is listed for this step.
2. 4-Phospho-D-erythronate <=> 2-Oxo-3-hydroxy-4-phosphobutanoate. 4-Phospho-D-erythronate + NAD+ <=> 2-Oxo-3-hydroxy-4-phosphobutanoate + NADH + H+ (R04210, EC 1.1.1.290). Catalysed by erythronate-4-phosphate dehydrogenase: J2N86_05550.
3. 2-Oxo-3-hydroxy-4-phosphobutanoate <=> O-Phospho-4-hydroxy-L-threonine. O-Phospho-4-hydroxy-L-threonine + 2-Oxoglutarate <=> 2-Oxo-3-hydroxy-4-phosphobutanoate + L-Glutamate (R05085, EC 2.6.1.52). Catalysed by phosphoserine aminotransferase: serC (J2N86_09230).
4. O-Phospho-4-hydroxy-L-threonine <=> 2-Amino-3-oxo-4-phosphonooxybutyrate. O-Phospho-4-hydroxy-L-threonine + NAD+ <=> 2-Amino-3-oxo-4-phosphonooxybutyrate + NADH + H+ (R05681, EC 1.1.1.262). Catalysed by 4-hydroxythreonine-4-phosphate dehydrogenase: pdxA (J2N86_01295).
5. 2-Amino-3-oxo-4-phosphonooxybutyrate <=> 3-Amino-2-oxopropyl phosphate. 2-Amino-3-oxo-4-phosphonooxybutyrate <=> 3-Amino-2-oxopropyl phosphate + CO2 (R07406, EC 1.1.1.262). Catalysed by 4-hydroxythreonine-4-phosphate dehydrogenase: pdxA.
6. 3-Amino-2-oxopropyl phosphate <=> Pyridoxine phosphate. 3-Amino-2-oxopropyl phosphate + 1-Deoxy-D-xylulose 5-phosphate <=> Pyridoxine phosphate + Orthophosphate + 2 H2O (R05838, EC 2.6.99.2). Catalysed by pyridoxine 5-phosphate synthase: pdxJ (J2N86_10790).
7. Pyridoxine phosphate <=> Pyridoxal phosphate. Pyridoxine phosphate + Oxygen <=> Hydrogen peroxide + Pyridoxal phosphate (R00278, EC 1.4.3.5). Catalysed by pyridoxamine 5'-phosphate oxidase: pdxH (J2N86_03285).

PreQ1 biosynthesis, GTP => 7-Aminomethyl-7-deazaguanine (module M00988, partly present):
1. GTP <=> Formamidopyrimidine nucleoside triphosphate. Reaction R00428 (folE), as in step 1 of module M00126.
2. Formamidopyrimidine nucleoside triphosphate <=> 2,5-Diaminopyrimidine nucleoside triphosphate. Reaction R05046 (folE), as in step 2 of module M00126.
3. 2,5-Diaminopyrimidine nucleoside triphosphate <=> 2,5-Diamino-6-(5'-triphosphoryl-3',4'-trihydroxy-2'-oxopentyl)-amino-4-oxopyrimidine. Reaction R05048 (folE), as in step 3 of module M00126.
4. 2,5-Diamino-6-(5'-triphosphoryl-3',4'-trihydroxy-2'-oxopentyl)-amino-4-oxopyrimidine <=> 7,8-Dihydroneopterin 3'-triphosphate. Reaction R04639 (folE), as in step 4 of module M00126.
5. 7,8-Dihydroneopterin 3'-triphosphate <=> 6-Carboxy-5,6,7,8-tetrahydropterin. 7,8-Dihydroneopterin 3'-triphosphate + H2O <=> 6-Carboxy-5,6,7,8-tetrahydropterin + Acetaldehyde + Triphosphate (R09959, EC 4.1.2.50). Catalysed by 6-pyruvoyltetrahydropterin/6-carboxytetrahydropterin synthase: J2N86_00710.
6. 6-Carboxy-5,6,7,8-tetrahydropterin <=> 7-Carboxy-7-carbaguanine. Reaction R10002. No gene is listed for this step.
7. 7-Carboxy-7-carbaguanine <=> 7-Cyano-7-carbaguanine. 2 ATP + Ammonia + 7-Carboxy-7-carbaguanine <=> 2 AMP + 2 Diphosphate + 7-Cyano-7-carbaguanine (R09978, EC 6.3.4.20). Catalysed by 7-cyano-7-deazaguanine synthase: queC (J2N86_00825).
8. 7-Cyano-7-carbaguanine <=> 7-Aminomethyl-7-carbaguanine. Reaction R07605. No gene is listed for this step.

Tyrosine degradation, tyrosine => homogentisate (module M00044, partly present):
1. L-Tyrosine <=> 3-(4-Hydroxyphenyl)pyruvate. L-Tyrosine + 2-Oxoglutarate <=> 3-(4-Hydroxyphenyl)pyruvate + L-Glutamate (R00734, EC 2.6.1.1, 2.6.1.9). Catalysed by aspartate aminotransferase: J2N86_13155; histidinol-phosphate aminotransferase: hisC, J2N86_10660.
2. 3-(4-Hydroxyphenyl)pyruvate <=> Homogentisate. 3-(4-Hydroxyphenyl)pyruvate + Oxygen <=> Homogentisate + CO2 (R02521, EC 1.13.11.27). Catalysed by 4-hydroxyphenylpyruvate dioxygenase: hppD (J2N86_04640).
3. Homogentisate <=> 4-Maleylacetoacetate. Homogentisate + Oxygen <=> 4-Maleylacetoacetate (R02519, EC 1.13.11.5). Catalysed by homogentisate 1,2-dioxygenase: J2N86_07060.
4. 4-Maleylacetoacetate <=> 4-Fumarylacetoacetate (R03181, EC 5.2.1.2). Catalysed by maleylacetoacetate isomerase: maiA (J2N86_04630).
5. 4-Fumarylacetoacetate <=> Acetoacetate + Fumarate. Acetoacetate + Fumarate <=> 4-Fumarylacetoacetate + H2O (R01364, EC 3.7.1.2). Catalysed by fumarylacetoacetate (FAA) hydrolase: J2N86_04635.

C5 isoprenoid biosynthesis, mevalonate pathway (module M00095, partly present):
1. Acetyl-CoA <=> Acetoacetyl-CoA. Reaction R00238 (J2N86_06710, J2N86_07685, J2N86_13410, J2N86_07310), as in step 28 of module M00087.
2. Acetoacetyl-CoA + Acetyl-CoA <=> (S)-3-Hydroxy-3-methylglutaryl-CoA. Reaction R01978. No gene is listed for this step.
3. (S)-3-Hydroxy-3-methylglutaryl-CoA <=> (R)-Mevalonate. Reaction R02082. No gene is listed for this step.
4. (R)-Mevalonate <=> (R)-5-Phosphomevalonate. ATP + (R)-Mevalonate <=> ADP + (R)-5-Phosphomevalonate (R02245, EC 2.7.1.36). Catalysed by mevalonate kinase: J2N86_06150.
5. (R)-5-Phosphomevalonate <=> (R)-5-Diphosphomevalonate. Reaction R03245. No gene is listed for this step.
6. (R)-5-Diphosphomevalonate <=> Isopentenyl diphosphate. ATP + (R)-5-Diphosphomevalonate <=> ADP + Orthophosphate + Isopentenyl diphosphate + CO2 (R01121, EC 4.1.1.33). Catalysed by diphosphomevalonate decarboxylase: J2N86_06145.
7. Isopentenyl diphosphate <=> Dimethylallyl diphosphate (R01123, EC 5.3.3.2). Catalysed by isopentenyl-diphosphate Delta-isomerase: J2N86_12810.

Ketone body biosynthesis, acetyl-CoA => acetoacetate/3-hydroxybutyrate/acetone (module M00088, partly present):
1. Acetyl-CoA <=> Acetoacetyl-CoA. Reaction R00238 (J2N86_06710, J2N86_07685, J2N86_13410, J2N86_07310), as in step 28 of module M00087.
2. Acetoacetyl-CoA + Acetyl-CoA <=> (S)-3-Hydroxy-3-methylglutaryl-CoA. Reaction R01978. No gene is listed for this step.
3. (S)-3-Hydroxy-3-methylglutaryl-CoA <=> Acetoacetate + Acetyl-CoA. Reaction R01360 (J2N86_06685), as in step 8 of module M00036.
4. Acetoacetate <=> (R)-3-Hydroxybutanoate. (R)-3-Hydroxybutanoate + NAD+ <=> Acetoacetate + NADH + H+ (R01361, EC 1.1.1.30). Catalysed by 3-hydroxybutyrate dehydrogenase: J2N86_04800.
5. From the product of step 3: Acetoacetate <=> Acetone. Acetoacetate <=> Acetone + CO2 (R01366, EC 4.1.1.4). Catalysed by acetoacetate decarboxylase: J2N86_04795.

Arginine biosynthesis, glutamate => acetylcitrulline => arginine (module M00845, partly present):
1. L-Glutamate <=> N-Acetyl-L-glutamate. Reaction R00259. No gene is listed for this step.
2. N-Acetyl-L-glutamate <=> N-Acetyl-L-glutamate 5-phosphate. Reaction R02649. No gene is listed for this step.
3. N-Acetyl-L-glutamate 5-phosphate <=> N-Acetyl-L-glutamate 5-semialdehyde. Reaction R03443. No gene is listed for this step.
4. N-Acetyl-L-glutamate 5-semialdehyde <=> N-Acetylornithine. N-Acetylornithine + 2-Oxoglutarate <=> N-Acetyl-L-glutamate 5-semialdehyde + L-Glutamate (R02283, EC 2.6.1.11). Catalysed by acetylornithine/N-succinyldiaminopimelate aminotransferase: J2N86_00285.
5. N-Acetylornithine + Carbamoyl phosphate <=> N-Acetyl-L-citrulline. Reaction R07245. No gene is listed for this step.
6. N-Acetyl-L-citrulline <=> L-Citrulline. N-Acetyl-L-citrulline + H2O <=> Acetate + L-Citrulline (R09107, EC 3.5.1.16). Catalysed by acetylornithine deacetylase: argE (J2N86_01120).
7. L-Citrulline + L-Aspartate <=> N-(L-Arginino)succinate. ATP + L-Citrulline + L-Aspartate <=> AMP + Diphosphate + N-(L-Arginino)succinate (R01954, EC 6.3.4.5). Catalysed by argininosuccinate synthase: J2N86_07530.
8. N-(L-Arginino)succinate <=> L-Arginine + Fumarate. N-(L-Arginino)succinate <=> Fumarate + L-Arginine (R01086, EC 4.3.2.1). Catalysed by argininosuccinate lyase: argH (J2N86_07535).

Adenine ribonucleotide degradation, AMP => Urate (module M00958, partly present):
1. AMP <=> IMP. Reaction R00181. No gene is listed for this step.
2. IMP <=> Inosine. IMP + H2O <=> Inosine + Orthophosphate (R01126, EC 3.1.3.5). Catalysed by 5'/3'-nucleotidase: surE (J2N86_07045).
3. From the substrate of step 1: AMP <=> Adenosine. AMP + H2O <=> Adenosine + Orthophosphate (R00183, EC 3.1.3.5). Catalysed by 5'/3'-nucleotidase: surE.
4. Adenosine <=> Inosine. Adenosine + H2O <=> Inosine + Ammonia (R01560, EC 3.5.4.4). Catalysed by adenosine deaminase: J2N86_02275, J2N86_02495; purine-nucleoside/S-methyl-5'-thioadenosine phosphorylase / adenosine deaminase: pgeF (J2N86_07185).
5. Inosine <=> Hypoxanthine. Inosine + Orthophosphate <=> Hypoxanthine + alpha-D-Ribose 1-phosphate (R01863, EC 2.4.2.1). Catalysed by purine-nucleoside phosphorylase: J2N86_09145; purine-nucleoside/S-methyl-5'-thioadenosine phosphorylase / adenosine deaminase: pgeF.
6. Hypoxanthine <=> Xanthine. Reaction R01768 or R01769. No gene is listed for this step.
7. Xanthine <=> Urate. Reaction R02103 or R02107. No gene is listed for this step.

C1-unit interconversion, prokaryotes (module M00140, partly present):
1. Tetrahydrofolate <=> 5,10-Methylenetetrahydrofolate. 5,10-Methylenetetrahydrofolate + Glycine + H2O <=> Tetrahydrofolate + L-Serine (R00945, EC 2.1.2.1). Catalysed by glycine hydroxymethyltransferase: J2N86_05325.
2. 5,10-Methylenetetrahydrofolate <=> 5,10-Methenyltetrahydrofolate. 5,10-Methylenetetrahydrofolate + NADP+ <=> 5,10-Methenyltetrahydrofolate + NADPH (R01220, EC 1.5.1.5). Catalysed by methylenetetrahydrofolate dehydrogenase (NADP+) / methenyltetrahydrofolate cyclohydrolase: folD (J2N86_07115).
3. 5,10-Methenyltetrahydrofolate <=> 10-Formyltetrahydrofolate. 5,10-Methenyltetrahydrofolate + H2O <=> 10-Formyltetrahydrofolate + H+ (R01655, EC 3.5.4.9). Catalysed by methylenetetrahydrofolate dehydrogenase (NADP+) / methenyltetrahydrofolate cyclohydrolase: folD.
4. 10-Formyltetrahydrofolate <=> Tetrahydrofolate. Reaction R00943. No gene is listed for this step.

Pantothenate biosynthesis, valine/L-aspartate => pantothenate (module M00119, partly present):
1. L-Valine <=> 3-Methyl-2-oxobutanoic acid. Reaction R01214. No gene is listed for this step.
2. 3-Methyl-2-oxobutanoic acid <=> 2-Dehydropantoate. 5,10-Methylenetetrahydrofolate + 3-Methyl-2-oxobutanoic acid + H2O <=> Tetrahydrofolate + 2-Dehydropantoate (R01226, EC 2.1.2.11). Catalysed by 3-methyl-2-oxobutanoate hydroxymethyltransferase: panB (J2N86_03180).
3. 2-Dehydropantoate <=> (R)-Pantoate. Reaction R02472. No gene is listed for this step.
4. New starting compound: L-Aspartate <=> beta-Alanine. L-Aspartate <=> beta-Alanine + CO2 (R00489, EC 4.1.1.11). Catalysed by aspartate 1-decarboxylase: J2N86_00455.
5. (R)-Pantoate + beta-Alanine <=> Pantothenate. ATP + (R)-Pantoate + beta-Alanine <=> AMP + Diphosphate + Pantothenate (R02473, EC 6.3.2.1). Catalysed by pantoate--beta-alanine ligase: panC (J2N86_03175).

Arginine succinyltransferase pathway, arginine => glutamate (module M00879, partly present):
1. L-Arginine <=> N2-Succinyl-L-arginine. Succinyl-CoA + L-Arginine <=> CoA + N2-Succinyl-L-arginine (R00832, EC 2.3.1.109). Catalysed by arginine N-succinyltransferase: astA (J2N86_08285).
2. N2-Succinyl-L-arginine <=> N2-Succinyl-L-ornithine. N2-Succinyl-L-arginine + 2 H2O <=> N2-Succinyl-L-ornithine + CO2 + 2 Ammonia (R04189, EC 3.5.3.23). Catalysed by succinylarginine dihydrolase: astB (J2N86_08275).
3. N2-Succinyl-L-ornithine <=> N-Succinyl-L-glutamate 5-semialdehyde. Reaction R04217. No gene is listed for this step.
4. N-Succinyl-L-glutamate 5-semialdehyde <=> N-Succinyl-L-glutamate. N-Succinyl-L-glutamate 5-semialdehyde + NAD+ + H2O <=> N-Succinyl-L-glutamate + NADH + H+ (R05049, EC 1.2.1.71). Catalysed by succinylglutamic semialdehyde dehydrogenase: astD (J2N86_08280).
5. N-Succinyl-L-glutamate <=> L-Glutamate. Reaction R00411. No gene is listed for this step.

UDP-MurNAc biosynthesis, anhMurNAc => UDP-MurNAc (module M00996, partly present):
1. 1,6-Anhydro-N-acetyl-beta-muramate <=> N-Acetylmuramic acid 6-phosphate. ATP + 1,6-Anhydro-N-acetyl-beta-muramate + H2O <=> ADP + N-Acetylmuramic acid 6-phosphate (R12755, EC 2.7.1.170). Catalysed by anhydro-N-acetylmuramic acid kinase: J2N86_09290.
2. N-Acetylmuramic acid 6-phosphate <=> N-Acetylmuramate. Reaction R11785. No gene is listed for this step.
3. N-Acetylmuramate <=> N-Acetylmuramic acid alpha-1-phosphate. N-Acetylmuramate + ATP <=> N-Acetylmuramic acid alpha-1-phosphate + ADP (R11024, EC 2.7.1.221). Catalysed by N-acetylmuramate 1-kinase: J2N86_01280.
4. N-Acetylmuramic acid alpha-1-phosphate <=> UDP-N-acetylmuramate. N-Acetylmuramic acid alpha-1-phosphate + UTP <=> UDP-N-acetylmuramate + Diphosphate (R11025, EC 2.7.7.99). Catalysed by N-acetyl-alpha-D-muramate 1-phosphate uridylyltransferase: J2N86_01275.

Methionine degradation (module M00035, partly present):
1. L-Methionine <=> S-Adenosyl-L-methionine. Orthophosphate + Diphosphate + S-Adenosyl-L-methionine <=> ATP + L-Methionine + H2O (R00177, EC 2.5.1.6). Catalysed by S-adenosylmethionine synthetase: J2N86_11790.
2. S-Adenosyl-L-methionine <=> S-Adenosyl-L-homocysteine. Reaction R04858. No gene is listed for this step.
3. S-Adenosyl-L-homocysteine <=> L-Homocysteine. S-Adenosyl-L-homocysteine + H2O <=> Adenosine + L-Homocysteine (R00192, EC 3.13.2.1). Catalysed by adenosylhomocysteinase: J2N86_11785.
4. L-Serine + L-Homocysteine <=> L-Cystathionine. Reaction R01290. No gene is listed for this step.

UDP-L-FucNAc biosynthesis, UDP-GlcNAc => UDP-L-FucNAc (module M00923, partly present):
1. UDP-N-acetyl-alpha-D-glucosamine <=> UDP-2-acetamido-2,6-dideoxy-beta-L-arabino-hexos-4-ulose. UDP-N-acetyl-alpha-D-glucosamine <=> UDP-2-acetamido-2,6-dideoxy-beta-L-arabino-hexos-4-ulose + H2O (R09697, EC 4.2.1.115). Catalysed by UDP-N-acetylglucosamine 4,6-dehydratase: J2N86_12710.
2. UDP-2-acetamido-2,6-dideoxy-beta-L-arabino-hexos-4-ulose <=> UDP-2-acetamido-2,6-dideoxy-beta-L-lyxo-4-hexulose. Reaction R12553. No gene is listed for this step.
3. UDP-2-acetamido-2,6-dideoxy-beta-L-lyxo-4-hexulose <=> UDP-2-acetamido-2,6-dideoxy-beta-L-talose. Reaction R12552. No gene is listed for this step.
4. UDP-2-acetamido-2,6-dideoxy-beta-L-talose <=> UDP-N-acetyl-beta-L-fucosamine (R10676, EC 5.1.3.28). Catalysed by UDP-N-acetyl-L-fucosamine synthase: wecB (J2N86_12740).

Guanine ribonucleotide degradation, GMP => Urate (module M00959, partly present):
1. GMP <=> Guanosine. GMP + H2O <=> Guanosine + Orthophosphate (R01227, EC 3.1.3.5). Catalysed by 5'/3'-nucleotidase: surE.
2. Guanosine <=> Guanine. Guanosine + Orthophosphate <=> Guanine + alpha-D-Ribose 1-phosphate (R02147, EC 2.4.2.1). Catalysed by purine-nucleoside phosphorylase: J2N86_09145; purine-nucleoside/S-methyl-5'-thioadenosine phosphorylase / adenosine deaminase: pgeF.
3. Guanine <=> Xanthine. Reaction R01676. No gene is listed for this step.
4. Xanthine <=> Urate. Reaction R02103 or R02107. No gene is listed for this step.

UDP-GalNAcA biosynthesis, UDP-GlcNAc => UDP-GalNAcA (module M01036, partly present):
1. UDP-N-acetyl-alpha-D-glucosamine <=> UDP-N-acetyl-2-amino-2-deoxy-D-glucuronate. UDP-N-acetyl-alpha-D-glucosamine + 2 NAD+ + H2O <=> UDP-N-acetyl-2-amino-2-deoxy-D-glucuronate + 2 NADH + 2 H+ (R00421, EC 1.1.1.136). Catalysed by UDP-N-acetyl-D-glucosamine/UDP-N-acetyl-D-galactosamine dehydrogenase: tviB (J2N86_00920), J2N86_03415.
2. UDP-N-acetyl-2-amino-2-deoxy-D-glucuronate <=> UDP-N-acetyl-D-galactosaminuronic acid. Reaction R08706. No gene is listed for this step.
3. From the substrate of step 1: UDP-N-acetyl-alpha-D-glucosamine <=> UDP-N-acetyl-D-galactosamine. Reaction R00418. No gene is listed for this step.
4. UDP-N-acetyl-D-galactosamine <=> UDP-N-acetyl-D-galactosaminuronic acid. UDP-N-acetyl-D-galactosamine + 2 NAD+ + H2O <=> UDP-N-acetyl-D-galactosaminuronic acid + 2 NADH + 2 H+ (R06894, EC 1.1.1.-). Catalysed by UDP-N-acetyl-D-glucosamine/UDP-N-acetyl-D-galactosamine dehydrogenase: tviB, J2N86_03415.

Further reactions:
  3-Oxopropanoate <=> 3-Hydroxypropanoate. 3-Hydroxypropanoate + NADP+ <=> 3-Oxopropanoate + NADPH + H+ (R09289, EC 1.1.1.-). Catalysed by 3-hydroxy acid dehydrogenase / malonic semialdehyde reductase: J2N86_01220.
  3-Hydroxypropionyl-CoA <=> Propenoyl-CoA. 3-Hydroxypropionyl-CoA <=> Propenoyl-CoA + H2O (R03045, EC 4.2.1.17). Catalysed by 3-hydroxyacyl-CoA dehydrogenase / enoyl-CoA hydratase / 3-hydroxybutyryl-CoA epimerase: J2N86_07690.
  4-Hydroxy-2-oxopentanoate <=> Pyruvate + Acetaldehyde. Acetaldehyde + Pyruvate <=> 4-Hydroxy-2-oxopentanoate (R00750, EC 4.1.3.39). Catalysed by 4-hydroxy 2-oxovalerate aldolase: J2N86_03100.
  3-Oxo-OPC8-CoA <=> OPC6-CoA. OPC6-CoA + Acetyl-CoA <=> CoA + 3-Oxo-OPC8-CoA (R07891, EC 2.3.1.16). Catalysed by acetyl-CoA acyltransferase: J2N86_07310.
  3-Oxo-OPC6-CoA <=> OPC4-CoA. OPC4-CoA + Acetyl-CoA <=> CoA + 3-Oxo-OPC6-CoA (R07895, EC 2.3.1.16). Catalysed by acetyl-CoA acyltransferase: J2N86_07310.
  3-Oxo-OPC4-CoA <=> (+)-7-Isojasmonic acid CoA. (+)-7-Isojasmonic acid CoA + Acetyl-CoA <=> CoA + 3-Oxo-OPC4-CoA (R07899, EC 2.3.1.16). Catalysed by acetyl-CoA acyltransferase: J2N86_07310.
  Pyruvate <=> Phosphoenolpyruvate. ATP + Pyruvate + H2O <=> AMP + Phosphoenolpyruvate + Orthophosphate (R00199, EC 2.7.9.2). Catalysed by pyruvate, water dikinase: ppsA (J2N86_11190).
  Acetoacetyl-CoA <=> (R)-3-Hydroxybutanoyl-CoA. (R)-3-Hydroxybutanoyl-CoA + NADP+ <=> Acetoacetyl-CoA + NADPH + H+ (R01977, EC 1.1.1.36). Catalysed by acetoacetyl-CoA reductase: phbB (J2N86_03390), phbB (J2N86_03395).
  D-Erythrose 4-phosphate + Glycerone phosphate <=> Sedoheptulose 1,7-bisphosphate. Sedoheptulose 1,7-bisphosphate <=> Glycerone phosphate + D-Erythrose 4-phosphate (R01829, EC 4.1.2.13). Catalysed by fructose-bisphosphate aldolase, class I: J2N86_02415.
  5'-Methylthioadenosine <=> S-Methyl-5-thio-D-ribose 1-phosphate. 5'-Methylthioadenosine + Orthophosphate <=> Adenine + S-Methyl-5-thio-D-ribose 1-phosphate (R01402, EC 2.4.2.28). Catalysed by purine-nucleoside/S-methyl-5'-thioadenosine phosphorylase / adenosine deaminase: pgeF.
  Uroporphyrinogen III <=> Precorrin 2. 2 S-Adenosyl-L-methionine + Uroporphyrinogen III <=> 2 S-Adenosyl-L-homocysteine + Precorrin 2 (R03194, EC 2.1.1.107). Catalysed by uroporphyrin-III C-methyltransferase: J2N86_02810.
  1-(5'-Phosphoribosyl)-5-amino-4-(N-succinocarboxamide)-imidazole <=> 1-(5'-Phosphoribosyl)-5-amino-4-imidazolecarboxamide. 1-(5'-Phosphoribosyl)-5-amino-4-(N-succinocarboxamide)-imidazole <=> Fumarate + 1-(5'-Phosphoribosyl)-5-amino-4-imidazolecarboxamide (R04559, EC 4.3.2.2). Catalysed by adenylosuccinate lyase: purB.
  trans-Anhydromevalonate 5-phosphate <=> Isopentenyl phosphate. trans-Anhydromevalonate 5-phosphate <=> Isopentenyl phosphate + CO2 (R12895, EC 4.1.1.126). Catalysed by flavin prenyltransferase: J2N86_08805.
  5-Oxopentanoate <=> Glutarate. 5-Oxopentanoate + NAD+ + H2O <=> Glutarate + NADH + H+ (R02401, EC 1.2.1.20). Catalysed by succinate-semialdehyde dehydrogenase / glutarate-semialdehyde dehydrogenase: J2N86_07745.
  Glutaryl-CoA <=> Crotonoyl-CoA. Glutaryl-CoA + Electron-transferring flavoprotein <=> Crotonoyl-CoA + Reduced electron-transferring flavoprotein + CO2 (R02488, EC 1.3.8.6). Catalysed by glutaryl-CoA dehydrogenase: J2N86_04900.
  1,4-Dihydroxy-2-naphthoyl-CoA <=> 1,4-Dihydroxy-2-naphthoate. 1,4-Dihydroxy-2-naphthoyl-CoA + H2O <=> 1,4-Dihydroxy-2-naphthoate + CoA (R07262, EC 3.1.2.28). Catalysed by 1,4-dihydroxy-2-naphthoyl-CoA hydrolase: J2N86_12040.
  L-2-Aminoadipate 6-semialdehyde <=> L-2-Aminoadipate (R13037). Catalysed by L-aminoadipate-semialdehyde dehydrogenase: J2N86_07300.
  2-Phosphoglycolate <=> Glycolate. 2-Phosphoglycolate + H2O <=> Glycolate + Orthophosphate (R01334, EC 3.1.3.18). Catalysed by phosphoglycolate phosphatase: J2N86_04545.
  4-Amino-5-hydroxymethyl-2-methylpyrimidine diphosphate + 2-(2-Carboxy-4-methylthiazol-5-yl)ethyl phosphate <=> Thiamin monophosphate. 4-Amino-5-hydroxymethyl-2-methylpyrimidine diphosphate + 2-(2-Carboxy-4-methylthiazol-5-yl)ethyl phosphate <=> Thiamin monophosphate + Diphosphate + CO2 (R10712, EC 2.5.1.3). Catalysed by hydroxymethylpyrimidine kinase / phosphomethylpyrimidine kinase / thiamine-phosphate diphosphorylase: thiE.
  Thiamin monophosphate <=> Thiamin diphosphate. ATP + Thiamin monophosphate <=> ADP + Thiamin diphosphate (R00617, EC 2.7.4.16). Catalysed by thiamine-monophosphate kinase: thiL (J2N86_05340).
  Demethylmenaquinol <=> Menaquinol. Demethylmenaquinol + S-Adenosyl-L-methionine <=> Menaquinol + S-Adenosyl-L-homocysteine (R09736, EC 2.1.1.163). Catalysed by demethylmenaquinone methyltransferase / 2-methoxy-6-polyprenyl-1,4-benzoquinol methylase: ubiE.
  L-Cystathionine <=> L-Homocysteine. L-Cystathionine + H2O <=> L-Homocysteine + Ammonia + Pyruvate (R01286, EC 4.4.1.13). Catalysed by cysteine-S-conjugate beta-lyase: J2N86_05410.
  5-Carboxy-2-pentenoyl-CoA <=> (3S)-3-Hydroxyadipyl-CoA. 5-Carboxy-2-pentenoyl-CoA + H2O <=> (3S)-3-Hydroxyadipyl-CoA (R06942, EC 4.2.1.17). Catalysed by 3-hydroxyacyl-CoA dehydrogenase / enoyl-CoA hydratase / 3-hydroxybutyryl-CoA epimerase: J2N86_07690.
  (3S)-3-Hydroxyadipyl-CoA <=> 3-Oxoadipyl-CoA. (3S)-3-Hydroxyadipyl-CoA + NAD+ <=> 3-Oxoadipyl-CoA + NADH + H+ (R06941, EC 1.1.1.35). Catalysed by 3-hydroxyacyl-CoA dehydrogenase / enoyl-CoA hydratase / 3-hydroxybutyryl-CoA epimerase: J2N86_07690.
  3-Oxoadipyl-CoA <=> Succinyl-CoA. Succinyl-CoA + Acetyl-CoA <=> CoA + 3-Oxoadipyl-CoA (R00829, EC 2.3.1.16). Catalysed by acetyl-CoA acyltransferase: J2N86_07310.
  3,4-Dihydroxy-L-phenylalanine <=> 4,5-seco-Dopa. 3,4-Dihydroxy-L-phenylalanine + Oxygen <=> 4,5-seco-Dopa (R08836, EC 1.13.11.-). Catalysed by 4,5-DOPA dioxygenase extradiol: ygiD (J2N86_14370).
